One subsystem of Generated by getModelFromHomology using iCre (pramotec/GSMN_chlamy), a genome-scale metabolic model of an organism or community that the file does not name: 36 reactions.

Boundary reactions, cytosol, leaves the system: 1,2-Diacyl-sn-glycerol (1-(11Z)-octadecenoyl,2-hexadecanoyl, 18:1(11Z)/16:0); 1,2-Diacyl-sn-glycerol (1-(9Z)-octadecenoyl,2-hexadecanoyl, 18:1(9Z)/16:0); Asn(-b1)GlcNAc(4-b1)GlcNAc(4-b1)Man[(6-a1)Man](3-a1)Man; 1,3-beta-D-Glucan (Callose); Calcitriol; 5'-Deoxyadenosine; Ferricytochrome b5; Homocarnosine; Sodium; (2R,3Z)-phycocyanobilin; photon (281 to 306 nm, UVB); Triacylglycerol (16:0/18:1(11Z)/18:0).

Boundary reactions, mitochondria, leaves the system: S-Adenosyl-4-methylthio-2-oxobutanoate; (R)-3-Hydroxybutanoate; L-Glutamate 5-semialdehyde; Sodium; Ureidoglycine; (-)-Ureidoglycolate.

Boundary reactions, chloroplast, leaves the system: Apotransferrin; Fe2+; Isocitrate; Sodium; Nitric oxide; photon (417 to 472 nm, indigo/blue); photon (608 to 666 nm, orange/red); Plastoquinol A; starch n=300 repeat units (80 repeat units amylose, 220 repeat units amylopectin, corresponds to maize starch).

Boundary reactions, glyoxysome, leaves the system: (R)-3-Hydroxybutanoate; Sodium.

Boundary reactions, flagellum, leaves the system: 1,3-beta-D-Glucan (Callose).

Boundary reactions, thylakoid Lumen, leaves the system: O2 (Dummy metabolite to resolve Type IV path); photon (406 to 454 nm, indigo/blue); photon (378 to 482 nm, violet/blue); photon (659 to 684 nm, red); photon (662 to 691 nm, red).

Boundary reactions, eyespot, leaves the system: photon (451 to 526 nm, blue/green).

Subsystem: Demand